Methane metabolism - Vibrio sp. J383
KEGG pathway viz00680
Organism: Vibrio sp. J383 (Prokaryotes > Bacteria > other Gammaproteobacteria > Vibrio)
Derived from the reference map by orthology, which does not show that the pathway is active here.
Only part of this genome's gene assignments is listed here.
Class: Metabolism > Energy metabolism

[Formaldehyde assimilation, serine pathway (module M00346, partly present)]
(1) Glycine => L-Serine. 5,10-Methylenetetrahydrofolate + Glycine + H2O <=> Tetrahydrofolate + L-Serine (R00945, EC 2.1.2.1). Catalysed by glycine hydroxymethyltransferase: M4S28_13720.
(2) L-Serine => Hydroxypyruvate. L-Serine + Glyoxylate <=> Hydroxypyruvate + Glycine (R00588, EC 2.6.1.45). Catalysed by alanine-glyoxylate transaminase / serine-glyoxylate transaminase / serine-pyruvate transaminase: M4S28_02875.
(3) Hydroxypyruvate => D-Glycerate. Reaction R01388.
(4) D-Glycerate => 2-Phospho-D-glycerate. Reaction R08572.
(5) 2-Phospho-D-glycerate <=> Phosphoenolpyruvate. 2-Phospho-D-glycerate <=> Phosphoenolpyruvate + H2O (R00658, EC 4.2.1.11). Catalysed by enolase 1/2/3: eno (M4S28_15025).
(6) Phosphoenolpyruvate => Oxaloacetate. Orthophosphate + Oxaloacetate <=> H2O + Phosphoenolpyruvate + CO2 (R00345, EC 4.1.1.31). Catalysed by phosphoenolpyruvate carboxylase: ppc (M4S28_16360).
(7) Oxaloacetate => (S)-Malate. (S)-Malate + NAD+ <=> Oxaloacetate + NADH + H+ (R00342, EC 1.1.1.37). Catalysed by malate dehydrogenase: mdh (M4S28_03075).
(8) (S)-Malate => L-Malyl-CoA. Reaction R01256.
(9) L-Malyl-CoA => Glyoxylate. Reaction R00473.
(10) Glyoxylate => Glycine. Reaction R00588 (M4S28_02875), as in step 2 of module M00346.

[Serine biosynthesis, glycerate-3P => serine (module M00020, partly present)]
(1) 3-Phospho-D-glycerate => 3-Phosphonooxypyruvate. Reaction R01513.
(2) 3-Phosphonooxypyruvate => O-Phospho-L-serine. O-Phospho-L-serine + 2-Oxoglutarate <=> 3-Phosphonooxypyruvate + L-Glutamate (R04173, EC 2.6.1.52). Catalysed by phosphoserine aminotransferase: serC (M4S28_07490).
(3) O-Phospho-L-serine => L-Serine. O-Phospho-L-serine + H2O <=> L-Serine + Orthophosphate (R00582, EC 3.1.3.3). Catalysed by phosphoserine phosphatase: serB (M4S28_14250).

[Formaldehyde assimilation, xylulose monophosphate pathway (module M00344, partly present)]
(1) Formaldehyde => Glycerone. Reaction R01440.
(2) Glycerone => Glycerone phosphate. Reaction R01011.
(3) Glycerone phosphate <=> D-Fructose 1,6-bisphosphate. D-Fructose 1,6-bisphosphate <=> Glycerone phosphate + D-Glyceraldehyde 3-phosphate (R01068, EC 4.1.2.13). Catalysed by fructose-bisphosphate aldolase, class II: fbaA (M4S28_15200).
(4) D-Fructose 1,6-bisphosphate => D-Fructose 6-phosphate. D-Fructose 1,6-bisphosphate + H2O <=> D-Fructose 6-phosphate + Orthophosphate (R00762, EC 3.1.3.11). Catalysed by fructose-1,6-bisphosphatase II: glpX (M4S28_00005), glpX (M4S28_00095); fructose-1,6-bisphosphatase I: fbp (M4S28_15805).

[Further reactions]
  Acetyl phosphate <=> Acetyl-CoA. Acetyl-CoA + Orthophosphate <=> CoA + Acetyl phosphate (R00230, EC 2.3.1.8). Catalysed by phosphate acetyltransferase: pta (M4S28_20305); phosphate acetyltransferase: pta (M4S28_12420).
  Acetate <=> Acetyl-CoA. ATP + Acetate + CoA <=> AMP + Diphosphate + Acetyl-CoA (R00235, EC 6.2.1.1). Catalysed by acetyl-CoA synthetase: acs (M4S28_00270).
  (2R)-3-Sulfolactate => 3-Sulfopyruvate. (2R)-3-Sulfolactate + NAD+ <=> 3-Sulfopyruvate + NADH + H+ (R07136, EC 1.1.1.37). Catalysed by malate dehydrogenase: mdh.
  D-Fructose 6-phosphate => D-Fructose 1,6-bisphosphate. ATP + D-Fructose 6-phosphate <=> ADP + D-Fructose 1,6-bisphosphate (R00756, EC 2.7.1.11). Catalysed by 6-phosphofructokinase 1: pfkA (M4S28_00130).
  L-Serine => 5,10-Methylenetetrahydromethanopterin. L-Serine + 5,6,7,8-Tetrahydromethanopterin <=> 5,10-Methylenetetrahydromethanopterin + Glycine + H2O (R09099, EC 2.1.2.1). Catalysed by glycine hydroxymethyltransferase: M4S28_13720.
  2-Phospho-D-glycerate <=> 3-Phospho-D-glycerate (R01518, EC 5.4.2.12). Catalysed by 2,3-bisphosphoglycerate-independent phosphoglycerate mutase: gpmM (M4S28_02390).
  S-Formylglutathione => Formate. S-Formylglutathione + H2O <=> Formate + Glutathione (R00527, EC 3.1.2.12). Catalysed by S-formylglutathione hydrolase: fghA (M4S28_17180).

[Other genes on the map]
  torC (M4S28_06825): trimethylamine-N-oxide reductase (cytochrome c), cytochrome c-type subunit TorC [K03532]
